Fatty acid oxidation in Streptococcus agalactiae FSL S3 005
Subsystem of AGORA2 Streptococcus agalactiae FSL S3 005, a genome-scale metabolic model of Streptococcus agalactiae FSL S3 005, version 2.01. It holds 11 reactions and 11 genes.

1. acetyl-CoA C-acyltransferase (butanoyl-CoA) (r), EC 2.3.1.16
   Acetyl-CoA + Butanoyl-CoA ⇌ 3-Oxohexanoyl-CoA + Coenzyme A  (cytosol)
   Genes: SAG0046_RS114610 or (WP_000796100.1 or SAG0046_RS114610)

2. acetyl-CoA C-acyltransferase (hexanoyl-CoA) (r), EC 2.3.1.16
   Acetyl-CoA + Hexanoyl-CoA (n-C6:0CoA) ⇌ 3-Oxooctanoyl-CoA + Coenzyme A  (cytosol)
   Genes: SAG0046_RS114610

3. acetyl-CoA C-acyltransferase (octanoyl-CoA) (r), EC 2.3.1.16
   Acetyl-CoA + Octanoyl-CoA (n-C8:0CoA) ⇌ 3-Oxodecanoyl-CoA + Coenzyme A  (cytosol)
   Genes: SAG0046_RS114610

4. acetyl-CoA C-acyltransferase (decanoyl-CoA) (r), EC 2.3.1.16
   Acetyl-CoA + Decanoyl-CoA (n-C10:0CoA) ⇌ 3-Oxododecanoyl-CoA + Coenzyme A  (cytosol)
   Genes: SAG0046_RS114610

5. acetyl-CoA C-acyltransferase (dodecanoyl-CoA) (r), EC 2.3.1.16
   Acetyl-CoA + Dodecanoyl-CoA (n-C12:0CoA) ⇌ 3-Oxotetradecanoyl-CoA + Coenzyme A  (cytosol)
   Genes: SAG0046_RS114610

6. acetyl-CoA C-acyltransferase (tetradecanoyl-CoA) (r), EC 2.3.1.16
   Acetyl-CoA + Tetradecanoyl-CoA (n-C14:0CoA) ⇌ 3-oxopalmitoyl-CoA(4-) + Coenzyme A  (cytosol)
   Genes: SAG0046_RS114610

7. Acetyl Coenzyme A Acp Transacylase, EC 2.3.1.38
   acyl carrier protein + Acetyl-CoA ⇌ Acetyl-ACP + Coenzyme A  (cytosol)
   Genes: SAG0046_RS116685 and (SAG0046_RS116710 or SAG0046_RS116525)

8. (3S)-3-Hydroxyacyl-CoA:NAD+ oxidoreductase
   (S)-3-Hydroxyacyl-CoA + Nicotinamide adenine dinucleotide ⇌ 3-Oxoacyl-CoA + proton + Nicotinamide adenine dinucleotide - reduced  (cytosol)
   Genes: SAG0046_RS114305

9. (S)-3-Hydroxybutanoyl-CoA:NADP+ oxidoreductase
   3-Hydroxybutanoyl-CoA + Nicotinamide adenine dinucleotide phosphate ⇌ Acetoacetyl-CoA + 2 proton + Nicotinamide adenine dinucleotide phosphate - reduced  (cytosol)
   Genes: SAG0046_RS114305 or WP_000153119.1

10. Malonyl Coenzyme A-Acp Transacylase, EC 2.3.1.85
   acyl carrier protein + Malonyl-CoA ⇌ Coenzyme A + Malonyl-[acyl-carrier protein]  (cytosol)
   Genes: fabD [WP_001044779.1] or SAG0046_RS116700

11. Palmitoyl-CoA:retinol O-acyltransferase
   O2 + Palmitoyl-CoA (n-C16:0CoA) + All-trans-Retinol → Retinyl Palmitate + Coenzyme A + Water  (cytosol)
   Genes: SAG0046_RS118690 or WP_032459439.1